Methane metabolism in Desulfitobacterium hafniense (strain Y51)
Subsystem of Path2Models BMID000000140969, a genome-scale metabolic model of Desulfitobacterium hafniense (strain Y51). It holds 33 reactions and 87 genes.
The model assigns no subsystems; reactions are grouped by the KEGG pathway of their KEGG reaction, so a group may be only a fragment of its pathway. Arrows are two-way because the pipeline did not curate directions.

1. D-fructose-1,6-bisphosphate D-glyceraldehyde-3-phosphate-lyase (glycerone-phosphate-forming), EC 4.1.2.13
   D-fructofuranose 1,6-bisphosphate(4-) <=> D-glyceraldehyde 3-phosphate + glycerone phosphate  (intracellular)
   Genes: DSY4939 or MetaCyc_GHT5_5013_MONOMER

2. ATP:D-fructose-6-phosphate 1-phosphotransferase, EC 2.7.1.11
   H(+) + D-fructofuranose 1,6-bisphosphate(4-) + ADP <=> ATP + beta-D-fructofuranose 6-phosphate(2-)  (intracellular)
   Genes: DSY1413 or DSY1501 or DSY1839 or DSY4937 or MetaCyc_GHT5_1551_MONOMER

3. D-Fructose-1,6-bisphosphate 1-phosphohydrolase, EC 3.1.3.11
   H2O + D-fructofuranose 1,6-bisphosphate(4-) <=> beta-D-fructofuranose 6-phosphate(2-) + phosphate  (intracellular)
   Genes: DSY4937 or DSY1413 or DSY1501 or DSY1839 or MetaCyc_GHT5_5011_MONOMER

4. 3-Phosphoserine:2-oxoglutarate aminotransferase, EC 2.6.1.52
   2-oxoglutarate + O-phospho-L-serine <=> 3-phospho-hydroxypyruvate + L-glutamate  (intracellular)
   Genes: DSY4684 or MetaCyc_GHT5_4758_MONOMER

5. 3-Phospho-D-glycerate:NAD+ 2-oxidoreductase, EC 1.1.1.95
   H(+) + NADH(2-) + 3-phospho-hydroxypyruvate <=> 3-phospho-D-glycerate + NAD(+)  (intracellular)
   Genes: DSY0969 or DSY4683 or MetaCyc_GHT5_4757_MONOMER

6. 2-Phospho-D-glycerate 2,3-phosphomutase, EC 5.4.2.1, 5.4.2.4
   3-phospho-D-glycerate <=> 2-phospho-D-glycerate  (intracellular)
   Genes: DSY1834 or DSY1979 or DSY4839 or MetaCyc_GHT5_4913_MONOMER

7. 2-phospho-D-glycerate hydro-lyase (phosphoenolpyruvate-forming), EC 4.2.1.11
   H2O + phosphoenolpyruvate <=> 2-phospho-D-glycerate  (intracellular)
   Genes: DSY0989 or DSY4838 or MetaCyc_GHT5_1016_MONOMER or MetaCyc_GHT5_4912_MONOMER

8. (S)-malate:NAD+ oxidoreductase, EC 1.1.1.299, 1.1.1.37, 1.1.1.38
   H(+) + NADH(2-) + oxaloacetate <=> NAD(+) + (S)-malate  (intracellular)
   Genes: DSY3584 or MetaCyc_GHT5_3656_MONOMER

9. D-Glycerate:NAD+ 2-oxidoreductase, EC 1.1.1.26, 1.1.1.29, 1.1.1.79, 1.1.1.81
   H(+) + NADH(2-) + 3-hydroxypyruvate <=> D-glycerate + NAD(+)  (intracellular)
   Genes: DSY0996

10. Formate:NAD+ oxidoreductase, EC 1.2.1.2
   formate + NAD(+) <=> NADH(2-) + CO(2)  (intracellular)
   Genes: DSY3099 or DSY3100 or DSY3101 or DSY4711 or DSY3968 or MetaCyc_GHT5_3167_MONOMER or MetaCyc_GHT5_3168_MONOMER or MetaCyc_GHT5_3169_MONOMER or MetaCyc_GHT5_4040_MONOMER

11. carbon-monoxide,water:ferredoxin oxidoreductase, EC 1.2.7.4
   CO(2) + reduced ferredoxin <=> oxidized ferredoxin + H2O + carbon monoxide(1+)  (intracellular)
   Genes: DSY1653 or DSY1992 or DSY2630 or DSY4173 or DSY4442 or DSY4443

12. carbon monoxide dehydrogenase/acetyl-CoA synthase (CODH/ACS), EC 1.2.7.4, 1.2.99.2, 2.1.1.245, 2.3.1.-, 2.3.1.169
   H(+) + acetyl-CoA(4-) + 5,6,7,8-tetrahydromethanopterin(3-) <=> CoA + 5-methyl-5,6,7,8-tetrahydromethanopterin + carbon monoxide(1+)  (intracellular)
   Genes: DSY1648 or DSY1651 or DSY1653 or DSY1992 or DSY2630 or DSY4173 or DSY4442 or DSY4443 or DSY1652

13. 5-Methyl-5,6,7,8-tetrahydromethanopterin:2-mercaptoethanesulfonate 2-methyltransferas, EC 2.1.1.86
   5,6,7,8-tetrahydromethanopterin(3-) + methyl-CoM(1-) <=> 5-methyl-5,6,7,8-tetrahydromethanopterin + coenzyme M  (intracellular)
   Genes: DSY3157 or MetaCyc_GHT5_3225_MONOMER

14. Trimethylamine methyltransferase, EC 2.1.1.247, 2.1.1.250
   methyl-CoM(1-) + dimethylaminium <=> trimethylamine + coenzyme M  (intracellular)
   Genes: DSY3156 or DSY3648 or DSY4970 or DSY4971 or DSY0986 or DSY3155

15. monomethylamine:5-hydroxybenzimidazolylcobamide Co-methyltransferase, EC 2.1.1.247, 2.1.1.248
   NH4(+) + methyl-CoM(1-) <=> methylammonium + coenzyme M  (intracellular)
   Genes: DSY0986

16. dimethylamine:5-hydroxybenzimidazolylcobamide Co-methyltransferase, EC 2.1.1.247, 2.1.1.249
   coenzyme M + dimethylaminium <=> methylammonium + methyl-CoM(1-)  (intracellular)
   Genes: DSY0986

17. pyruvate:ferredoxin 2-oxidoreductase (CoA-acetylating), EC 1.2.7.-, 1.2.7.1
   H(+) + CO(2) + reduced ferredoxin + acetyl-CoA(4-) <=> CoA + oxidized ferredoxin + pyruvate  (intracellular)
   Genes: DSY0115 or DSY4888 or DSY0416 or DSY2918 or DSY3016 or DSY4139 or DSY4281 or DSY5006 or MetaCyc_GHT5_119_MONOMER or MetaCyc_GHT5_4962_MONOMER

18. ATP:pyruvate,water phosphotransferase, EC 2.7.9.2
   H2O + pyruvate + ATP <=> 2 H(+) + AMP + phosphoenolpyruvate + phosphate  (intracellular)
   Genes: DSY2123 or DSY3072 or DSY3730 or DSY4219 or DSY1608 or MetaCyc_GHT5_3138_MONOMER or MetaCyc_GHT5_4348_MONOMER or MetaCyc_GHT5_2182_MONOMER or MetaCyc_GHT5_3802_MONOMER or MetaCyc_GHT5_4292_MONOMER

19. phosphate:oxaloacetate carboxy-lyase (adding phosphate;phosphoenolpyruvate-forming), EC 4.1.1.31
   H(+) + oxaloacetate + phosphate <=> CO(2) + H2O + phosphoenolpyruvate  (intracellular)
   Genes: DSY4203

20. formate:NADP+ oxidoreductase, EC 1.2.1.2, 1.2.1.43
   formate + NADP(+) <=> CO(2) + NADPH  (intracellular)
   Genes: DSY3968 or DSY3099 or DSY3100 or DSY3101 or DSY4711 or MetaCyc_GHT5_190_MONOMER

21. Formylmethanofuran:(acceptor) oxidoreductase, EC 1.2.99.5
   4 H(+) + methanofuranate(4-) + CO(2) + AH2 <=> N-formylmethanofuran(5-) + H2O + an oxidized electron acceptor  (intracellular)
   Genes: DSY0393 or MetaCyc_GHT5_415_MONOMER

22. R08060, EC 1.2.99.5
   N-formylmethanofuran(5-) + H2O <=> methanofuranate(4-) + formate  (intracellular)
   Genes: DSY0393

23. S-(hydroxymethyl)glutathione dehydrogenase, EC 1.-.-.-, 1.1.1.284
   H(+) + NADH(2-) + S-formylglutathionate(1-) <=> S-(hydroxymethyl)glutathione(1-) + NAD(+)  (intracellular)
   Genes: DSY3044

24. methanol:NAD+ oxidoreductase, EC 1.1.1.244
   H(+) + NADH(2-) + formaldehyde <=> methanol + NAD(+)  (intracellular)
   Genes: DSY1012 or DSY3709 or DSY4294

25. Methanol:oxygen oxidereductase, EC 1.1.3.13
   hydrogen peroxide + formaldehyde <=> methanol + dioxygen  (intracellular)
   Genes: DSY1012 or DSY3709 or DSY4294

26. methanol:ferricytochrome-c oxidoreductase, EC 1.1.2.7
   2 H(+) + 2 ferrocytochrome c + formaldehyde <=> methanol + 2 ferricytochrome c  (intracellular)
   Genes: DSY1012 or DSY3709 or DSY4294

27. acetyl-CoA:phosphate acetyltransferase, EC 2.3.1.8
   CoA + acetyl phosphate(2-) <=> acetyl-CoA(4-) + phosphate  (intracellular)
   Genes: DSY2876 or DSY4992 or MetaCyc_GHT5_2461_MONOMER

28. Acetate:CoA ligase (AMP-forming), EC 6.2.1.1
   diphosphate(3-) + AMP + acetyl-CoA(4-) <=> CoA + acetate + ATP  (intracellular)
   Genes: DSY0515

29. ATP:acetate phosphotransferase, EC 2.7.2.1, 2.7.2.15
   acetyl phosphate(2-) + ADP <=> acetate + ATP  (intracellular)
   Genes: DSY2668 or MetaCyc_GHT5_2732_MONOMER

30. O-phospho-L-serine phosphohydrolase, EC 3.1.3.2, 3.1.3.26, 3.1.3.3, 3.1.3.8
   H2O + O-phospho-L-serine <=> L-serine + phosphate  (intracellular)

31. 5,10-Methylenetetrahydrofolate:glycine hydroxymethyltransferase, EC 2.1.2.1
   (6R)-5,10-methylenetetrahydrofolate + H2O + glycine <=> L-serine + (6S)-5,6,7,8-tetrahydrofolate  (intracellular)
   Genes: DSY4927 or DSY2880 or MetaCyc_GHT5_5001_MONOMER

32. 5,10-methylenetetrahydromethanopterin:glycine hydroxymethyltransferase, EC 2.1.2.-, 2.1.2.1
   H2O + glycine + 5,10-methylenetetrahydromethanopterin(3-) <=> L-serine + 5,6,7,8-tetrahydromethanopterin(3-)  (intracellular)
   Genes: DSY4927

33. L-Serine:glyoxylate aminotransferase, EC 2.6.1.45
   L-serine + glyoxylate <=> glycine + 3-hydroxypyruvate  (intracellular)
   Genes: DSY4927